Unassigned in Bacillus cereus VDM053
Subsystem of AGORA2 Bacillus cereus VDM053, a genome-scale metabolic model of Bacillus cereus VDM053, version 2.01. It holds 5 reactions and 11 genes.

1. Propanoate:CoA ligase (AMP-forming) irreversible (r0318i)
   ATP + H+ + Propionate => Propinol adenylate + Diphosphate  (cytosol)
   Genes: IKQ_RS24525 or IKQ_RS18130

2. Propinol Adenylate:Coa Ligase (AMP-Forming) Ec:6.2.1.17 Ec:6.2.1.1 (r0220)
   Propinol adenylate + CoA <=> AMP + H+ + Propanoyl-CoA  (cytosol)
   Genes: IKQ_RS24525 or IKQ_RS18130
   MetaNetX MNXR5630

3. ATP:(R)-Glycerate 3-Phosphotransferase Ec:2.7.1.31 (r0339)
   ATP + D-glycerate => 3-Phospho-D-glycerate + ADP + H+  (cytosol)
   Genes: WP_016128197.1 or IKQ_RS11920 or IKQ_RS12295 or IKQ_RS08060 or IKQ_RS00435 or IKQ_RS01170 or IKQ_RS14110 or IKQ_RS05140
   MetaNetX MNXR2756

4. Isocitrate:NADP+ Oxidoreductase (Decarboxylating) Ec:1.1.1.42 (r0422)
   Isocitrate + NADP+ <=> oxalatosuccinate(3-) + H+ + NADPH  (cytosol)
   Genes: IKQ_RS24175
   KEGG R01899; MetaNetX MNXR105340

5. Oxalosuccinate:NADP+ Oxidoreductase (Decarboxylating) Ec:1.1.1.42 (r0082)
   oxalatosuccinate(3-) + H+ => 2-Oxoglutarate + CO2  (cytosol)
   Genes: IKQ_RS24175
   KEGG R00268; MetaNetX MNXR105305